One subsystem of lacAnaerobicNH4 (SBRG/MetPath), a genome-scale metabolic model of Escherichia coli str. K-12 substr. MG1655: 140 reactions and 78 genes.

reaction | equation | compartment | EC | gene rule | PMID
2',3'-cyclic-nucleotide phosphodiesterase (UMP) (periplasm) | 2',3'-Cyclic UMP + H2O -> 3'-UMP + H+ | periplasm | 3.1.4.16 | cpdB | -
3'-nucleotidase (UMP) (periplasm) | 3'-UMP + H2O -> Phosphate + Uridine | periplasm | 3.1.3.6 | cpdB | -
2',3'-cyclic-nucleotide phosphodiesterase (CMP) (periplasm) | 2',3'-Cyclic CMP + H2O -> 3'-cmp + H+ | periplasm | 3.1.4.16 | cpdB | -
3'-nucleotidase (CMP) (periplasm) | 3'-cmp + H2O -> Cytidine + Phosphate | periplasm | 3.1.3.6 | cpdB | -
2',3'-cyclic-nucleotide phosphodiesterase (AMP) (periplasm) | 2',3'-Cyclic AMP + H2O -> 3'-AMP + H+ | periplasm | 3.1.4.16 | cpdB | -
3'-nucleotidase (AMP) (periplasm) | 3'-AMP + H2O -> Adenosine + Phosphate | periplasm | 3.1.3.6 | cpdB | -
2',3'-cyclic-nucleotide phosphodiesterase (GMP) (periplasm) | 2',3'-Cyclic GMP + H2O -> 3'-GMP + H+ | periplasm | 3.1.4.16 | cpdB | -
3'-nucleotidase (GMP) (periplasm) | 3'-GMP + H2O -> Guanosine + Phosphate | periplasm | 3.1.3.6 | cpdB | -
Adenylate kinase | AMP + ATP <-> 2 ADP | cytosol | 2.7.4.3 | adk | -
Adentylate kinase (GTP) | AMP + GTP <-> ADP + GDP | cytosol | 2.7.4.10, 2.7.4.4 | adk | -
Adenylate cyclase | ATP -> CAMP + Diphosphate | cytosol | 4.6.1.1 | cyaA | -
3',5'-cyclic-nucleotide phosphodiesterase | CAMP + H2O -> AMP + H+ | cytosol | 3.1.4.17, 3.1.4.53 | dosP | -
ADPribose diphosphatase | ADPribose + H2O -> AMP + 2 H+ + Alpha-D-Ribose 5-phosphate | cytosol | 3.6.1.13 | nudE or nudF | -
AMP nucleosidase | AMP + H2O -> Adenine + Alpha-D-Ribose 5-phosphate | cytosol | 3.2.2.4 | amn | -
Adenine deaminase | Adenine + H+ + H2O -> Hypoxanthine + Ammonium | cytosol | 3.5.4.2 | adeD | -
Hypoxanthine dehydrogenase | H2O + Hypoxanthine + NAD+ -> H+ + NADH + Xanthine | cytosol | 1.17.1.4 | xdhA and xdhB and xdhC | -
Purine-nucleoside phosphorylase (Xanthosine) | Phosphate + Xanthosine <-> Alpha-D-Ribose 1-phosphate + Xanthine | cytosol | 2.4.2.-, 2.4.2.1 | xapA | -
Purine-nucleoside phosphorylase (Adenosine) | Adenosine + Phosphate <-> Adenine + Alpha-D-Ribose 1-phosphate | cytosol | 2.4.2.1 | deoD | -
Adenine phosphoribosyltransferase | Adenine + 5-Phospho-alpha-D-ribose 1-diphosphate -> AMP + Diphosphate | cytosol | 2.4.2.7, 2.4.2.8 | apt | -
Purine-nucleoside phosphorylase (Deoxyadenosine) | Deoxyadenosine + Phosphate <-> 2-Deoxy-D-ribose 1-phosphate + Adenine | cytosol | 2.4.2.1 | deoD | -
Deoxyuridine phosphorylase | Deoxyuridine + Phosphate <-> 2-Deoxy-D-ribose 1-phosphate + Uracil | cytosol | 2.4.2.1, 2.4.2.2, 2.4.2.3 | deoA or deoD | -
Purine-nucleoside phosphorylase (Deoxyguanosine) | Deoxyguanosine + Phosphate <-> 2-Deoxy-D-ribose 1-phosphate + Guanine | cytosol | 2.4.2.1, 2.4.2.4 | xapA or deoD | -
Purine-nucleoside phosphorylase (Deoxyinosine) | Deoxyinosine + Phosphate <-> 2-Deoxy-D-ribose 1-phosphate + Hypoxanthine | cytosol | 2.4.2.1, 2.4.2.4 | xapA or deoD | -
Thymidine phosphorylase | Phosphate + Thymidine <-> 2-Deoxy-D-ribose 1-phosphate + Thymine | cytosol | 2.4.2.2, 2.4.2.4 | deoA | -
Hypoxanthine phosphoribosyltransferase (Hypoxanthine) | Hypoxanthine + 5-Phospho-alpha-D-ribose 1-diphosphate -> IMP + Diphosphate | cytosol | 2.4.2.8 | gpt or hpt | -
5'-nucleotidase (IMP) | H2O + IMP -> Inosine + Phosphate | cytosol | 3.1.3.5, 3.1.3.99 | umpG | -
Inosine hydrolase | H2O + Inosine -> Hypoxanthine + D-Ribose | cytosol | 3.2.2.1, 3.2.2.2, 3.2.2.8 | rihC | -
Purine-nucleoside phosphorylase (Inosine) | Inosine + Phosphate <-> Hypoxanthine + Alpha-D-Ribose 1-phosphate | cytosol | 2.4.2.1, 2.4.2.15 | xapA or deoD | -
Purine-nucleoside phosphorylase (Guanosine) | Guanosine + Phosphate <-> Guanine + Alpha-D-Ribose 1-phosphate | cytosol | 2.4.2.1, 2.4.2.15 | xapA or deoD | -
Guanine deaminase | Guanine + H+ + H2O -> Ammonium + Xanthine | cytosol | 3.5.4.3 | guaD | -
Xanthine dehydrogenase | H2O + NAD+ + Xanthine -> H+ + NADH + Urate | cytosol | 1.17.1.4 | xdhA and xdhB and xdhC | -
Xanthine phosphoribosyltransferase | 5-Phospho-alpha-D-ribose 1-diphosphate + Xanthine -> Diphosphate + Xanthosine 5'-phosphate | cytosol | 2.4.2.22, 2.4.2.8 | gpt | -
5'-nucleotidase (XMP) | H2O + Xanthosine 5'-phosphate -> Phosphate + Xanthosine | cytosol | 3.1.3.5 | umpG | -
Xanthosine hydrolase | H2O + Xanthosine -> D-Ribose + Xanthine | cytosol | 3.2.2.1 | rihC | -
Guanine phosphoribosyltransferase | Guanine + 5-Phospho-alpha-D-ribose 1-diphosphate -> GMP + Diphosphate | cytosol | 2.4.2.22, 2.4.2.7, 2.4.2.8 | gpt or hpt | -
Guanylate kinase (GMP:ATP) | ATP + GMP <-> ADP + GDP | cytosol | 2.7.4.8 | gmk | -
5'-nucleotidase (GMP) | GMP + H2O -> Guanosine + Phosphate | cytosol | 3.1.3.5 | umpG | -
Guanosine kinase | ATP + Guanosine -> ADP + GMP + H+ | cytosol | 2.7.1.73 | gsk | -
Pyrimidine-nucleoside phosphorylase (uracil) | Phosphate + Uridine <-> Alpha-D-Ribose 1-phosphate + Uracil | cytosol | 2.4.2.2, 2.4.2.3 | udp | -
Dihydrouracil dehydrogenase (NAD) | 5,6-dihydrouracil + NAD+ <-> H+ + NADH + Uracil | cytosol | 1.3.1.1 | preA and preT | -
Pyrimidine oxygenase | H+ + NADH + O2 + Uracil -> NAD+ + Ureidoacrylate peracid | cytosol | - | rutA and rutF | -
Peroxyureidoacrylate hydrolase | H2O + Ureidoacrylate peracid -> Carbamate + H+ + Peroxyaminoacrylate | cytosol | 3.5.1.110 | rutB | -
Carbamate deaminase | Carbamate + 2 H+ -> CO2 + Ammonium | cytosol | 3.5.1.110, 4.2.1.104 | none (spontaneous) | -
Peroxyaminoacrylate reductase | NADH + Peroxyaminoacrylate -> 3-Aminoacrylate + H2O + NAD+ | cytosol | - | rutC | -
3-aminoacrylate hydrolase | 3-Aminoacrylate + H+ + H2O -> Malonate semialdehyde + Ammonium | cytosol | 3.5.1.- | rutD | -
Malonic semialdehyde reductase | H+ + Malonate semialdehyde + NADPH -> 3-Hydroxypropanoate + NADP+ | cytosol | 1.1.1.-, 1.1.1.298 | rutE or ydfG | -
Uracil phosphoribosyltransferase | 5-Phospho-alpha-D-ribose 1-diphosphate + Uracil -> Diphosphate + UMP | cytosol | 2.4.2.9 | upp | -
5'-nucleotidase (UMP) | H2O + UMP -> Phosphate + Uridine | cytosol | 3.1.3.5 | umpG or yjjG | -
Uridine kinase (GTP:Uridine) | GTP + Uridine -> GDP + H+ + UMP | cytosol | 2.7.1.48 | udk | -
UMP kinase | ATP + UMP <-> ADP + UDP | cytosol | 2.7.4.14, 2.7.4.22, 2.7.4.4 | cmk or pyrH | -
Insosine kinase | ATP + Inosine -> ADP + H+ + IMP | cytosol | 2.7.1.73 | gsk | -
Ap4A synthetase | 2 ATP + H+ -> P1,P4-Bis(5'-adenosyl) tetraphosphate + Diphosphate | cytosol | 2.7.7 | lysU | -
Ap4A hydrolase | P1,P4-Bis(5'-adenosyl) tetraphosphate + H2O -> 2 ADP + 2 H+ | cytosol | 3.6.1.41 | apaH | -
Ap5A hydrolase | P1,P5-Bis(5'-adenosyl) pentaphosphate + H2O -> ADP + ATP + 2 H+ | cytosol | 3.6.1.61 | apaH | -
ATP amine hydrolysis (spontaneous) | ATP + H+ + H2O -> ITP + Ammonium | cytosol | 3.5.4.17, 3.5.4.18 | none (spontaneous) | -
Adentylate kinase (ITP) | AMP + ITP <-> ADP + IDP | cytosol | - | adk | -
Nucleoside-triphosphatase (ITP) | H2O + ITP -> H+ + IDP + Phosphate | cytosol | 3.6.1, 3.6.1.5 | rsgA or yjjX | -
Nucleoside triphosphate pyrophosphorylase (itp) | H2O + ITP -> H+ + IMP + Diphosphate | cytosol | 3.6.1.-, 3.6.1.8, 3.6.1.9 | rdgB | -
CMP nucleosidase | CMP + H2O -> Cytosine + Alpha-D-Ribose 5-phosphate | cytosol | 3.2.2.10 | - | -
Cytosine deaminase | Cytosine + H+ + H2O -> Ammonium + Uracil | cytosol | 3.5.4.1 | codA | -
Cytidylate kinase (CMP) | ATP + CMP <-> ADP + CDP | cytosol | 2.7.4.14, 2.7.4.25 | cmk | -
Nucleoside-diphosphate kinase (ATP:CDP) | ATP + CDP <-> ADP + CTP | cytosol | 2.7.4.6 | ndk or adk | -
Nucleoside-triphosphatase (CTP) | CTP + H2O -> CDP + H+ + Phosphate | cytosol | 3.6.1.15, 3.6.1.5 | rsgA | -
Ribonucleoside-diphosphate reductase (CDP) | CDP + Reduced thioredoxin -> DCDP + H2O + Oxidized thioredoxin | cytosol | 1.17.4.1 | ((nrdA and nrdB) and trxA) or ((nrdA and nrdB) and trxC) | -
Cytidylate kinase (dCMP) | ATP + DCMP <-> ADP + DCDP | cytosol | 2.7.4.13, 2.7.4.14, 2.7.4.25 | cmk | -
Nucleoside-diphosphate kinase (ATP:dCDP) | ATP + DCDP <-> ADP + DCTP | cytosol | 2.7.4.6 | adk or ndk | -
DCTP deaminase | DCTP + H+ + H2O -> DUTP + Ammonium | cytosol | 3.5.4.13 | dcd | -
DUTP diphosphatase | DUTP + H2O -> DUMP + H+ + Diphosphate | cytosol | 3.6.1.-, 3.6.1.23, 3.6.1.9 | dut or nudI | -
5'-nucleotidase (dUMP) | DUMP + H2O -> Deoxyuridine + Phosphate | cytosol | 3.1.3.5, 3.1.3.89 | yfbR or umpG or yjjG | -
Deoxyuridine kinase (ATP:Deoxyuridine) | ATP + Deoxyuridine -> ADP + DUMP + H+ | cytosol | 2.7.1.145, 2.7.1.21 | tdk | -
Thymidylate synthase | DUMP + 5,10-Methylenetetrahydrofolate -> 7,8-Dihydrofolate + DTMP | cytosol | 2.1.1.45 | thyA | -
DTMP kinase | ATP + DTMP <-> ADP + DTDP | cytosol | 2.7.4.12, 2.7.4.13, 2.7.4.9 | tmk | -
Nucleoside-diphosphate kinase (ATP:dTDP) | ATP + DTDP <-> ADP + DTTP | cytosol | 2.7.4.6 | adk or ndk | -
Nucleoside triphosphate pyrophosphorylase (dttp) | DTTP + H2O -> DTMP + H+ + Diphosphate | cytosol | 3.6.1.19, 3.6.1.9 | mazG or nudI | -
5'-nucleotidase (dTMP) | DTMP + H2O -> Phosphate + Thymidine | cytosol | 3.1.3.35, 3.1.3.5, 3.1.3.89 | yfbR or umpG or yjjG | -
Thymidine kinase (ATP:thymidine) | ATP + Thymidine -> ADP + DTMP + H+ | cytosol | 2.7.1.145, 2.7.1.21 | tdk | -
Nucleoside-diphosphate kinase (ATP:dUDP) | ATP + DUDP <-> ADP + DUTP | cytosol | 2.7.4.6 | ndk or adk | -
Nucleoside triphosphate pyrophosphorylase (dctp) | DCTP + H2O -> DCMP + H+ + Diphosphate | cytosol | 3.6.1.12, 3.6.1.65, 3.6.1.9 | mazG or nudI or nudG | -
5'-nucleotidase (dCMP) | DCMP + H2O -> Deoxycytidine + Phosphate | cytosol | 3.1.3.5, 3.1.3.89 | umpG or yfbR | -
Deoxycytidine deaminase | Deoxycytidine + H+ + H2O -> Deoxyuridine + Ammonium | cytosol | 3.5.4.5 | cdd | -
Ribonucleoside-diphosphate reductase (CDP) (glutaredoxin) | CDP + Glutaredoxin (reduced) -> DCDP + Glutaredoxin (oxidized) + H2O | cytosol | - | (grxA and (nrdE and nrdF)) or (grxC and (nrdE and nrdF)) or (grxD and (nrdE and nrdF)) or (grxB and (nrdE and nrdF)) | -
Nucleoside triphosphate pyrophosphorylase (ctp) | CTP + H2O -> CMP + H+ + Diphosphate | cytosol | 3.6.1.65, 3.6.1.8, 3.6.1.9 | nudG or mazG | -
Ribonucleoside-triphosphate reductase (CTP) (flavodoxin) | CTP + 2 Flavodoxin reduced + 2 H+ -> DCTP + 2 Flavodoxin semi oxidized + H2O | cytosol | - | (fldA and fpr and nrdD and nrdG) or (fldB and fpr and nrdD and nrdG) or (fldA and nrdD) or (fldB and nrdD) | -
Gp4G hydrolase | P1,P4-Bis(5'-guanosyl) tetraphosphate + H2O -> 2 GDP + 2 H+ | cytosol | - | apaH | -
GTP amine hydrolysis (spontaneous) | GTP + H+ + H2O -> Ammonium + XTP | cytosol | - | none (spontaneous) | -
Nucleoside-triphosphatase (XTP) | H2O + XTP -> H+ + Phosphate + XDP | cytosol | 3.6.1 | yjjX | -
Nucleoside triphosphate pyrophosphorylase (xtp) | H2O + XTP -> H+ + Diphosphate + Xanthosine 5'-phosphate | cytosol | 3.6.1.-, 3.6.1.66 | rdgB | -
Guanylate cyclase | GTP -> 3',5'-Cyclic GMP + Diphosphate | cytosol | 4.6.1.1, 4.6.1.2 | - | -
3',5'-cyclic-nucleotide phosphodiesterase | 3',5'-Cyclic GMP + H2O -> GMP + H+ | cytosol | 3.1.4.17, 3.1.4.35 | dosP | -
Nucleoside-diphosphate kinase (ATP:GDP) | ATP + GDP <-> ADP + GTP | cytosol | 2.7.4.6 | adk or ndk | -
Nucleoside-diphosphate kinase (ATP:UDP) | ATP + UDP <-> ADP + UTP | cytosol | 2.7.4.6 | adk or ndk | -
Nucleoside triphosphate pyrophosphorylase (utp) | H2O + UTP -> H+ + Diphosphate + UMP | cytosol | 3.6.1.8, 3.6.1.9 | mazG | -
Ribonucleoside-triphosphate reductase (UTP) (flavodoxin) | 2 Flavodoxin reduced + 2 H+ + UTP -> DUTP + 2 Flavodoxin semi oxidized + H2O | cytosol | - | (fldA and fpr and nrdD and nrdG) or (fldB and fpr and nrdD and nrdG) or (fldA and nrdD) or (fldB and nrdD) | -
Nicotinate-nucleotide adenylyltransferase | ATP + H+ + Nicotinate D-ribonucleotide <-> Deamino-NAD+ + Diphosphate | cytosol | 2.7.7.1, 2.7.7.18 | nadD | -
5'-nucleotidase (XMP) | H2O + Xanthosine 5'-phosphate -> Phosphate + Xanthosine | periplasm | 3.1.3.5 | ushA or aphA | -
5'-nucleotidase (IMP) | H2O + IMP -> Inosine + Phosphate | periplasm | 3.1.3.5, 3.1.3.99 | ushA or aphA | -
5'-nucleotidase (dIMP) (periplasm) | DIMP + H2O -> Deoxyinosine + Phosphate | periplasm | - | ushA or aphA | -
5'-nucleotidase (dUMP) | DUMP + H2O -> Deoxyuridine + Phosphate | periplasm | 3.1.3.5, 3.1.3.89 | ushA or aphA | -
5'-nucleotidase (UMP) | H2O + UMP -> Phosphate + Uridine | periplasm | 3.1.3.5 | ushA or aphA | -
5'-nucleotidase (dCMP) | DCMP + H2O -> Deoxycytidine + Phosphate | periplasm | 3.1.3.5, 3.1.3.89 | ushA or aphA | -
5'-nucleotidase (CMP) | CMP + H2O -> Cytidine + Phosphate | cytosol | 3.1.3.5, 3.1.3.91 | umpG | -
Cytidine deaminase | Cytidine + H+ + H2O -> Ammonium + Uridine | cytosol | 3.5.4.5 | cdd | -
Cytidine kinase (GTP) | Cytidine + GTP -> CMP + GDP + H+ | cytosol | 2.7.1.213, 2.7.1.48 | udk | -
5'-nucleotidase (CMP) | CMP + H2O -> Cytidine + Phosphate | periplasm | 3.1.3.5, 3.1.3.91 | ushA or aphA | -
5'-nucleotidase (dTMP) | DTMP + H2O -> Phosphate + Thymidine | periplasm | 3.1.3.35, 3.1.3.5, 3.1.3.89 | ushA or aphA | -
5'-nucleotidase (dAMP) | DAMP + H2O -> Deoxyadenosine + Phosphate | periplasm | 3.1.3.5, 3.1.3.89 | ushA or aphA | -
5'-nucleotidase (AMP) | AMP + H2O -> Adenosine + Phosphate | cytosol | 3.1.3.5 | umpG | -
Adenosine deaminase | Adenosine + H+ + H2O -> Inosine + Ammonium | cytosol | 3.5.4.4 | add | -
Adenosine kinase | Adenosine + ATP -> ADP + AMP + H+ | cytosol | 2.7.1.20, 2.7.1.74 | adk | -
5'-nucleotidase (AMP) | AMP + H2O -> Adenosine + Phosphate | periplasm | 3.1.3.5 | ushA or aphA | -
5'-nucleotidase (dGMP) | DGMP + H2O -> Deoxyguanosine + Phosphate | periplasm | 3.1.3.5, 3.1.3.89 | ushA or aphA | -
5'-nucleotidase (GMP) | GMP + H2O -> Guanosine + Phosphate | periplasm | 3.1.3.5 | ushA or aphA | -
Nucleoside-triphosphatase (ATP) | ATP + H2O -> ADP + H+ + Phosphate | cytosol | 3.6.1.15, 3.6.1.3, 3.6.1.5 | hscC or rsgA | -
Nucleoside-triphosphatase (GTP) | GTP + H2O -> GDP + H+ + Phosphate | cytosol | 3.6.1.15, 3.6.1.5, 3.6.5.1 | rsgA | -
Nucleoside-triphosphatase (GTP) (periplasm) | GTP + H2O -> GDP + H+ + Phosphate | periplasm | 3.6.1.15, 3.6.1.5, 3.6.5.1 | appA | -
Nucleoside triphosphate pyrophosphorylase (gtp) | GTP + H2O -> GMP + H+ + Diphosphate | cytosol | 3.6.1.-, 3.6.1.8, 3.6.1.9 | mutT or mazG | -
Nucleoside triphosphate pyrophosphorylase (atp) | ATP + H2O -> AMP + H+ + Diphosphate | cytosol | 3.6.1.8, 3.6.1.9 | mazG | -
Nucleoside triphosphate tripolyhydrolase | GTP + H2O -> Guanosine + Inorganic triphosphate | cytosol | - | dgt | -
Ribonucleoside-diphosphate reductase (ADP) | ADP + Reduced thioredoxin -> DADP + H2O + Oxidized thioredoxin | cytosol | 1.17.4.1 | ((nrdA and nrdB) and trxC) or ((nrdA and nrdB) and trxA) | -
Deoxyadenylate kinase | ATP + DAMP <-> ADP + DADP | cytosol | 2.7.4.11, 2.7.4.13, 2.7.4.3 | adk | -
Nucleoside-diphosphate kinase (ATP:dADP) | ATP + DADP <-> ADP + DATP | cytosol | 2.7.4.6 | adk or ndk | -
DATP amine hydrolysis (spontaneous) | DATP + H+ + H2O -> DITP + Ammonium | cytosol | - | none (spontaneous) | -
Nucleoside-triphosphatase (dITP) | DITP + H2O -> DIDP + H+ + Phosphate | cytosol | - | yjjX | -
Nucleoside triphosphate pyrophosphorylase (ditp) | DITP + H2O -> DIMP + H+ + Diphosphate | cytosol | 3.6.1.-, 3.6.1.66 | rdgB | -
5'-nucleotidase (dIMP) | DIMP + H2O -> Deoxyinosine + Phosphate | cytosol | - | yfbR or umpG | -
Nucleoside triphosphate pyrophosphorylase (datp) | DATP + H2O -> DAMP + H+ + Diphosphate | cytosol | 3.6.1.19, 3.6.1.9 | mazG or nudB | -
5'-nucleotidase (dAMP) | DAMP + H2O -> Deoxyadenosine + Phosphate | cytosol | 3.1.3.5, 3.1.3.89 | yfbR or umpG | -
Deoxyadenosine deaminase | Deoxyadenosine + H+ + H2O -> Deoxyinosine + Ammonium | cytosol | 3.5.4.4 | add | -
Ribonucleoside-diphosphate reductase (ADP) (glutaredoxin) | ADP + Glutaredoxin (reduced) -> DADP + Glutaredoxin (oxidized) + H2O | cytosol | - | (grxB and (nrdE and nrdF)) or (grxC and (nrdE and nrdF)) or (grxD and (nrdE and nrdF)) or (grxA and (nrdE and nrdF)) | -
Ribonucleoside-diphosphate reductase (GDP) | GDP + Reduced thioredoxin -> DGDP + H2O + Oxidized thioredoxin | cytosol | 1.17.4.1 | ((nrdA and nrdB) and trxA) or ((nrdA and nrdB) and trxC) | -
Deoxyguanylate kinase (dGMP:ATP) | ATP + DGMP <-> ADP + DGDP | cytosol | 2.7.4.12, 2.7.4.13, 2.7.4.8 | gmk | -
Nucleoside-diphosphate kinase (ATP:dGDP) | ATP + DGDP <-> ADP + DGTP | cytosol | 2.7.4.6 | adk or ndk | -
Nucleoside triphosphate pyrophosphorylase (dgtp) | DGTP + H2O -> DGMP + H+ + Diphosphate | cytosol | 3.6.1.-, 3.6.1.19, 3.6.1.9 | mutT or mazG | -
5'-nucleotidase (dGMP) | DGMP + H2O -> Deoxyguanosine + Phosphate | cytosol | 3.1.3.5, 3.1.3.89 | yfbR or umpG | -
Nucleoside triphosphate tripolyhydrolase | DGTP + H2O -> Deoxyguanosine + Inorganic triphosphate | cytosol | 3.1.5.1 | dgt | -
Ribonucleoside-diphosphate reductase (GDP) (glutaredoxin) | GDP + Glutaredoxin (reduced) -> DGDP + Glutaredoxin (oxidized) + H2O | cytosol | - | (grxA and (nrdE and nrdF)) or (grxC and (nrdE and nrdF)) or (grxB and (nrdE and nrdF)) or (grxD and (nrdE and nrdF)) | -
Ribonucleoside-diphosphate reductase (UDP) | Reduced thioredoxin + UDP -> DUDP + H2O + Oxidized thioredoxin | cytosol | 1.17.4.1 | ((nrdA and nrdB) and trxA) or ((nrdA and nrdB) and trxC) | -
Ribonucleoside-diphosphate reductase (UDP) (glutaredoxin) | Glutaredoxin (reduced) + UDP -> DUDP + Glutaredoxin (oxidized) + H2O | cytosol | - | (grxA and (nrdE and nrdF)) or (grxB and (nrdE and nrdF)) or (grxC and (nrdE and nrdF)) or (grxD and (nrdE and nrdF)) | -
Ribonucleoside-triphosphate reductase (ATP) (flavodoxin) | ATP + 2 Flavodoxin reduced + 2 H+ -> DATP + 2 Flavodoxin semi oxidized + H2O | cytosol | - | (fldA and fpr and nrdD and nrdG) or (fldB and fpr and nrdD and nrdG) or (fldA and nrdD) or (fldB and nrdD) | -
Ribonucleoside-triphosphate reductase (GTP) (flavodoxin) | 2 Flavodoxin reduced + GTP + 2 H+ -> DGTP + 2 Flavodoxin semi oxidized + H2O | cytosol | - | (fldA and fpr and nrdD and nrdG) or (fldB and fpr and nrdD and nrdG) or (fldA and nrdD) or (fldB and nrdD) | -

Subsystem: Nucleotide Salvage Pathway